C5-Branched dibasic acid metabolism in Sulfolobus islandicus (strain REY15A)
Subsystem of Path2Models BMID000000142477, a genome-scale metabolic model of Sulfolobus islandicus (strain REY15A). It holds 5 reactions and 8 genes.
The model assigns no subsystems; reactions are grouped by the KEGG pathway of their KEGG reaction, so a group may be only a fragment of its pathway. Arrows are two-way because the pipeline did not curate directions.

1. R03898 (MNXR15483_i), EC 4.2.1.35
   H2O + citraconate(2-) ⇌ D-erythro-3-methylmalate(2-)  (intracellular)
   Genes: SIRE_RS01305 or SIRE_RS01310
   KEGG R03898

2. (2R,3S)-3-methylmalate:NAD+ oxidoreductase (MNXR14719_i), EC 1.1.1.85, 1.1.1.n5
   NADH(2-) + CO(2) + 2-oxobutanoate ⇌ D-erythro-3-methylmalate(2-) + NAD(+)  (intracellular)
   Genes: SIRE_RS06525
   KEGG R00994

3. (R)-2-Methylmalate hydro-lyase (MNXR7636_i), EC 4.2.1.35
   H2O + citraconate(2-) ⇌ D-citramalate(2-)  (intracellular)
   Genes: SIRE_RS01305 or SIRE_RS01310
   KEGG R03896

4. pyruvate:pyruvate acetaldehydetransferase (decarboxylating) (MNXR392_i), EC 2.2.1.6, 4.1.3.18
   H(+) + 2 pyruvate ⇌ CO(2) + 2-acetyllactate  (intracellular)
   Genes: SIRE_RS01985 or SIRE_RS07255 or SIRE_RS10340
   KEGG R00006, R00226

5. Itaconate:CoA ligase (ADP-forming) (MNXR3139_i), EC 6.2.1.5
   CoA + itaconate(2-) + ATP ⇌ itaconyl-CoA(5-) + ADP + phosphate  (intracellular)
   Genes: sucD or SIRE_RS01395
   KEGG R02404